One subsystem of AGORA2 Shigella flexneri K 315, a genome-scale metabolic model of Shigella flexneri K 315, version 2.01: 24 reactions and 20 genes.

- ATP + 2-deoxy-D-ribose → 2-deoxy-D-ribose 5-phosphate(2-) + ADP + proton in the cytosol. Deoxyribokinase (EC 2.7.1.15), encoded by BE26_RS21305.
- 2-deoxy-D-ribose 5-phosphate(2-) ⇌ Acetaldehyde + Glyceraldehyde 3-phosphate in the cytosol. 2-Deoxy-D-ribose-5-phosphate acetaldehyde-lyase (EC 4.1.2.4), encoded by BE26_RS25620.
- 2-Dehydro-3-deoxy-D-gluconate 6-phosphate ⇌ Glyceraldehyde 3-phosphate + Pyruvate in the cytosol. 2-dehydro-3-deoxy-D-gluconate-6-phosphate (EC 4.1.2.14), encoded by 766150.3.2013_1.peg.
- Glyceraldehyde 3-phosphate + Sedoheptulose 7-phosphate ⇌ D-Erythrose 4-phosphate + D-Fructose 6-phosphate in the cytosol. Transaldolase (EC 2.2.1.2), encoded by 766150.3.2_41.peg or 766150.3.2840_41.peg.
- Sedoheptulose 1,7-bisphosphate ⇌ Dihydroxyacetone phosphate + D-Erythrose 4-phosphate in the cytosol. Sedoheptulose 1,7-bisphosphate D-glyceraldehyde-3-phosphate-lyase (EC 4.1.2.13), encoded by BE26_RS16645 or BE26_RS06280.
- D-Erythrose 4-phosphate + D-xylulose 5-phosphate(2-) ⇌ D-Fructose 6-phosphate + Glyceraldehyde 3-phosphate in the cytosol. Transketolase (EC 2.2.1.1), encoded by 766150.3.2842_42.peg or 766150.3.3264_42.peg.
- alpha-D-Ribose 5-phosphate + D-xylulose 5-phosphate(2-) ⇌ Glyceraldehyde 3-phosphate + Sedoheptulose 7-phosphate in the cytosol. Transketolase (EC 2.2.1.1), encoded by 766150.3.2842_42.peg or 766150.3.3264_42.peg.
- 2-Deoxy-D-ribose 1-phosphate ⇌ 2-deoxy-D-ribose 5-phosphate(2-) in the cytosol. 2-Deoxy-D-Ribose 1-Phosphate 1, 5-Phosphomutase Ec:5.4.2.7, encoded by BE26_RS25630.
- beta-D-glucose 6-phosphate + Nicotinamide adenine dinucleotide phosphate ⇌ 6-phospho-D-glucono-1,5-lactone + proton + Nicotinamide adenine dinucleotide phosphate - reduced in the cytosol. beta-D-Glucose-6-phosphateNADP+ 1-oxoreductase (EC 1.1.1.49), encoded by 766150.3.2015_46.peg.
- 6-phospho-D-glucono-1,5-lactone + Water → 6-Phospho-D-gluconate + proton in the cytosol. 6-Phosphogluconolactonase (EC 3.1.1.31), encoded by 766150.3.916_32.peg.
- 6-Phospho-D-gluconate → 2-Dehydro-3-deoxy-D-gluconate 6-phosphate + Water in the cytosol. 6-phosphogluconate dehydratase (EC 4.2.1.12), encoded by 766150.3.2014_2.peg.
- 6-Phospho-D-gluconate + Nicotinamide adenine dinucleotide phosphate → Carbon dioxide + Nicotinamide adenine dinucleotide phosphate - reduced + D-ribulose 5-phosphate(2-) in the cytosol. Phosphogluconate Dehydrogenase (EC 1.1.1.351, 1.1.1.44), encoded by 766150.3.2266_18.peg.
- D-ribulose 5-phosphate(2-) ⇌ D-xylulose 5-phosphate(2-) in the cytosol. Ribulose 5-Phosphate 3-Epimerase (EC 5.1.3.1), encoded by BE26_RS23505.
- alpha-D-Ribose 5-phosphate ⇌ D-ribulose 5-phosphate(2-) in the cytosol. Ribose-5-Phosphate Isomerase (EC 5.3.1.6), encoded by 766150.3.3765_40.peg.
- D-Glucose 6-phosphate + Nicotinamide adenine dinucleotide phosphate → 6-phospho-D-glucono-1,5-lactone + proton + Nicotinamide adenine dinucleotide phosphate - reduced in the cytosol. glucose 6-phosphate dehydrogenase, encoded by 766150.3.2015_46.peg.
- D-glucose [periplasm] + Water [periplasm] + Ubiquinone-8 [cytosol] → D-gluconate [periplasm] + proton [periplasm] + Ubiquinol-8 [cytosol]. Glucose dehydrogenase (ubiquinone-8 as acceptor), periplasmatic, no gene assigned.
- ATP + D-gluconate → 6-Phospho-D-gluconate + ADP + proton in the cytosol. gluconokinase (EC 2.7.1.12), encoded by BE26_RS23215.
- beta D-glucose + Menaquinone 8 ⇌ Gluconolactone + Menaquinol 8 in the cytosol. beta-D-Glucose:quinone 1-oxoreductase (menaquinone), encoded by 766150.3.117_17.peg.
- beta D-glucose + Ubiquinone-8 → Gluconolactone + Ubiquinol-8 in the cytosol. beta-D-Glucose:quinone 1-oxoreductase (ubiquinone), irreversible, encoded by 766150.3.117_17.peg.
- alpha-D-Ribose 1-phosphate ⇌ alpha-D-Ribose 5-phosphate in the cytosol. Phosphopentomutase (EC 5.4.2.-, 5.4.2.2, 5.4.2.7), encoded by BE26_RS25630.
- ATP + alpha-D-Ribose 5-phosphate ⇌ AMP + proton + 5-Phospho-alpha-D-ribose 1-diphosphate in the cytosol. Phosphoribosylpyrophosphate Synthetase (EC 2.7.6.1), encoded by BE26_RS06520.
- ATP + D-ribose → ADP + proton + alpha-D-Ribose 5-phosphate in the cytosol. Ribokinase (EC 2.7.1.15), encoded by BE26_RS21305.
- ATP + D-ribulose → ADP + proton + D-ribulose 5-phosphate(2-) in the cytosol. D-Ribulokinase (EC 2.7.1.47), encoded by BE26_RS00270.
- ATP + L-Ribulose → ADP + proton + L-Ribulose 5-phosphate in the cytosol. L-ribulokinase (L-ribulose) (EC 2.7.1.16), encoded by BE26_RS00270.

Subsystem: Pentose phosphate pathway